One subsystem of C1M14 (sirno/niche_expansion_data), a genome-scale metabolic model of an organism or community that the file does not name: 3 reactions and 2 genes.
The model file names no subsystems; reactions are grouped by the subsystem or pathway that their identifiers have in BiGG, VMH, KEGG or MetaCyc, so a group may be only a fragment of its pathway.

1. Glycine C acetyltransferase  irreversible, EC 2.3.1.37
   L-2-Amino-3-oxobutanoate + CoA → Acetyl-CoA + Glycine  (cytosol)
   Genes: SEED_fig_6666666_289154_peg_2581

2. L-allo-Threonine Aldolase, EC 4.1.2.5
   L-Allo-threonine → Acetaldehyde + Glycine  (cytosol)
   Genes: SEED_fig_6666666_289154_peg_870

3. Threonine aldolase, EC 4.1.2.5
   L-Threonine → Acetaldehyde + Glycine  (cytosol)
   Genes: SEED_fig_6666666_289154_peg_870

Genes: SEED_fig_6666666_289154_peg_2581, SEED_fig_6666666_289154_peg_870

Subsystem: Glycine, serine, alanine, and threonine metabolism